One subsystem of AGORA2 Streptococcus agalactiae MRI Z1 218, a genome-scale metabolic model of Streptococcus agalactiae MRI Z1 218, version 2.01: 10 reactions and 18 genes.

1. 2-Hydroxybutyrate:NAD+ Oxidoreductase, EC 1.1.1.27
   2-Hydroxybutyrate + NAD+ <-> 2-Oxobutanoate + H+ + NADH  (cytosol)
   Genes: SAG0166_RS0101365 or QOR44_RS04470 [WP_000127487.1] or WP_000197055.1 or SAG0166_RS0103735

2. 2-Oxobutanoate formate lyase, EC 2.3.1.54
   2-Oxobutanoate + CoA -> Formate + Propanoyl-CoA  (cytosol)
   Genes: SAG0166_RS0101240 or SAG0166_RS0107010

3. Propanoyl-CoA:acetyl-CoA C-acyltransferase
   choloyl-CoA(4-) + Propanoyl-CoA <-> 3alpha,7alpha,12alpha-trihydroxy-24-oxo-5beta-cholestan-26-oyl-CoA(4-) + CoA  (cytosol)
   Genes: WP_000136503.1

4. Phosphate acetyltransferase, EC 2.3.1.8
   phosphate + Propanoyl-CoA -> CoA + Propanoyl phosphate  (cytosol)
   Genes: WP_032455489.1 or SAG0166_RS0109495

5. Propionate kinase, EC 2.7.2.1
   ADP + Propanoyl phosphate <-> ATP + Propionate  (cytosol)
   Genes: WP_000047534.1 or SAG0166_RS0102060

6. S 2 Methyl 3 oxopropanoyl CoA pyruvate carboxyltransferase
   (S)-methylmalonyl-CoA(5-) + Pyruvate <-> Oxaloacetate + Propanoyl-CoA  (cytosol)
   Genes: SAG0166_RS0109715 or WP_001016473.1

7. Malonyl CoA pyruvate carboxytransferase
   Malonyl-CoA + Pyruvate <-> Acetyl-CoA + Oxaloacetate  (cytosol)
   Genes: SAG0166_RS0109715 or WP_001016473.1

8. Acetoacetyl Coenzyme A:Acetate Coa-Transferase, EC 6.2.1.16
   Acetoacetate + ATP + CoA -> Acetoacetyl-CoA + AMP + Diphosphate  (cytosol)
   Genes: unknown gene and (SAG0166_RS0107885 or WP_000894037.1)

9. ATP:branched-chain-fatty-acid 1-phosphotransferase
   ATP + H+ + Isobutyrate, 2-Methylpropanoate <-> 2-Methylpropanoyl phosphate + ADP  (cytosol)
   Genes: QOR44_RS01920 [WP_000869695.1]

10. 3-Oxopropanoate:NADP+ oxidoreductase (decarboxylating, CoA-acetylating)
   CoA + 3-oxopropanoate + NADP+ <-> H+ + Malonyl-CoA + NADPH  (cytosol)
   Genes: WP_000542450.1 or SAG0166_RS0109680

Genes: SAG0166_RS0101365, QOR44_RS04470, WP_000197055.1, SAG0166_RS0103735, SAG0166_RS0107885, WP_000894037.1, QOR44_RS01920, SAG0166_RS0109715, WP_001016473.1, WP_000542450.1, SAG0166_RS0109680, SAG0166_RS0101240, SAG0166_RS0107010, WP_000047534.1, SAG0166_RS0102060, WP_000136503.1, WP_032455489.1, SAG0166_RS0109495

Subsystem: Propanoate metabolism